Reactions with no subsystem in Enterococcus faecalis B 4 111
Subsystem of AGORA2 Enterococcus faecalis B 4 111, a genome-scale metabolic model of Enterococcus faecalis B 4 111, version 2.01. It holds 11 reactions and 10 genes.

1. ATP synthase (four protons for one ATP), EC 3.6.3.14
   ADP [cytosol] + 4 H+ [extracellular space] + phosphate [cytosol] => ATP [cytosol] + H2O [cytosol] + 3 H+ [cytosol]
   Genes: WOA_RS15775 and WOA_RS15780 and unknown gene and WOA_RS15795 and unknown gene and WOA_RS15785 and unknown genes and WOA_RS15790

2. cytochrome oxidase bd (ubiquinol-8: 2 protons), EC 1.10.3.14
   2 H+ [cytosol] + 0.5 O2 [cytosol] + Ubiquinol-8 [cytosol] => H2O [cytosol] + 2 H+ [extracellular space] + Ubiquinone-8 [cytosol]
   Genes: 1169302.3.2140_19.peg or 1169302.3.2141_17.peg

3. frdo, EC 1.18.1.2
   Reduced ferredoxin + NADP+ => Oxidized ferredoxin + H+ + NADPH  (cytosol)

4. hydrogenase (ubiquinone-8: 2 protons), EC 1.12.99.6
   Hydrogen [cytosol] + 2 H+ [cytosol] + Ubiquinone-8 [cytosol] => 2 H+ [extracellular space] + Ubiquinol-8 [cytosol]
   Genes: unknown genes and WOA_RS14205

5. NADH dehydrogenase (ubiquinone-8 ), EC 1.6.5.3
   H+ + NADH + Ubiquinone-8 => NAD+ + Ubiquinol-8  (cytosol)
   Genes: WOA_RS14175 or WOA_RS07270

6. cytochrome oxidase bd (menaquinol-8: 2 protons), EC 1.10.3.12
   2 H+ [cytosol] + Menaquinol 8 [cytosol] + 0.5 O2 [cytosol] => H2O [cytosol] + 2 H+ [extracellular space] + Menaquinone 8 [cytosol]
   Genes: 1169302.3.2140_19.peg or 1169302.3.2141_17.peg

7. NADH dehydrogenase (menaquinone-8 & 0 protons), EC 1.6.5.3
   H+ + Menaquinone 8 + NADH => Menaquinol 8 + NAD+  (cytosol)
   Genes: WOA_RS07270 or WOA_RS14175

8. Trimethylamine N-oxide reductase (menaquinol 8), EC 1.6.6.9
   H+ + Menaquinol 8 + Trimethylamine N-oxide => H2O + Menaquinone 8 + trimethylamine  (cytosol)

9. bio1
   0.0079397 10-Formyltetrahydrofolate + 0.0079397 2-Demethylmenaquinone 8 + 0.0079397 5-Methyltetrahydrofolate + 0.0079397 acyl carrier protein + 0.0018061 Peptidoglycan polymer (n subunits) + 0.0079397 Adenosylcobalamin + 0.0018061 Anteisoheptadecanoyllipoteichoic acid (n=24), linked, unsubstituted + 0.0018061 Anteisoheptadecanoyllipoteichoic acid (n=24), linked, N-acetyl-D-glucosamine + 0.0018061 Anteisoheptadecanoyllipoteichoic acid (n=24), linked, D-alanine substituted + 0.0018061 Anteisoheptadecanoyllipoteichoic acid (n=24), linked, glucose substituted + 0.26756 L-alanine + 0.0079397 S-Adenosyl-L-methionine + 0.1934 L-arginine + 0.14833 L-asparagine + 0.14833 L-aspartate + 41.2914 ATP + 0.0079397 calcium(2+) + 0.0079397 Chloride + 0.0085871 cardiolipin (tetraoctadecanoyl, n-C18:0) + 0.0085871 cardiolipin (14-methyl-hexadecanoyl, anteiso-C17) + 0.0085871 cardiolipin (15-methyl-hexadecanoyl, iso-C17) + 0.0079397 CoA + 0.0079397 Co2+ + 0.026124 CTP + 0.0079397 Cu2+ + 0.056954 L-cysteine + 0.016798 dATP + 0.010079 dCTP + 0.010079 dGTP + DNA replication + 0.016798 dTTP + 0.0079397 FAD + 0.0079397 Fe2+ + 0.0079397 Fe3+ + 0.261 L-glutamine + 0.261 L-glutamate + 0.40933 Glycine + 0.0018061 glycerol teichoic acid (n=45), linked, unsubstituted + 0.0018061 glycerol teichoic acid (n=45), linked, D-ala substituted + 0.0018061 glycerol teichoic acid (n=45), linked, glucose substituted + 0.0079397 Reduced glutathione + 0.042403 GTP + 41.257 H+ + 0.081948 L-histidine + 0.0018061 Isoheptadecanoyllipoteichoic acid (n=24), linked, unsubstituted + 0.0018061 Isoheptadecanoyllipoteichoic acid (n=24), linked, N-acetyl-D-glucosamine + 0.0018061 Isoheptadecanoyllipoteichoic acid (n=24), linked, D-alanine substituted + 0.0018061 Isoheptadecanoyllipoteichoic acid (n=24), linked, glucose substituted + 0.27043 L-isoleucine + 0.0079397 potassium + 0.34746 L-leucine + 0.3237 L-lysine + 0.1135 L-methionine + 0.0079397 magnesium + 0.0079397 Mn2+ + 0.0079397 Menaquinone 8 + 0.0079397 NAD+ + 0.0079397 NADP+ + 0.0085871 phosphatidylethanolamine (dioctadecanoyl, n-C18:0) + 0.0085871 Phosphatidylethanolamine (14-methyl-hexadecanoyl, anteiso-C17) + 0.0085871 Phosphatidylethanolamine (15-methyl-hexadecanoyl, iso-C17) + 0.0085871 Phosphatidylglycerol (dioctadecanoyl, n-C18:0) + 0.0085871 Phosphatidylglycerol (14-methyl-hexadecanoyl, anteiso-C17) + 0.0085871 Phosphatidylglycerol (15-methyl-hexadecanoyl, iso-C17) + 0.17619 L-phenylalanine + 0.0079397 Protoheme + 0.16103 L-proline + Protein biosynthesis + 0.0079397 Putrescine + 0.0079397 Pyridoxal 5-phosphate + 0.0079397 Ubiquinone-8 + 0.0079397 Riboflavin + RNA transcription + 0.21675 L-serine + 0.0079397 Siroheme + 0.0079397 sulfate + 0.0079397 Spermidine + 0.0018061 Stearoyllipoteichoic acid (n=24), linked, unsubstituted + 0.0018061 Stearoyllipoteichoic acid (n=24), linked, N-acetyl-D-glucosamine + 0.0018061 Stearoyllipoteichoic acid (n=24), linked, D-alanine substituted + 0.0018061 Stearoyllipoteichoic acid (n=24), linked, glucose substituted + 0.0018061 minor teichoic acid (acetylgalactosamine glucose phosphate, n=30) + 0.0079397 5,6,7,8-Tetrahydrofolate + 0.0079397 Thiamine diphosphate + 0.18684 L-threonine + 0.054496 L-tryptophan + 0.11104 L-tyrosine + 0.0018061 Undecaprenyl diphosphate + 0.028225 UTP + 0.30772 L-valine + 0.0079397 Zinc => 0.0072242 Peptidoglycan polymer (n-1 subunits) + 41.257 ADP + 0.0079397 apoprotein + Produced biomass + 0.0079397 Cobinamide + 0.0079397 5,6-Dimethylbenzimidazole + 45.354 H2O + 41.2491 phosphate + 0.1849 Diphosphate  (cytosol)

10. NADH dehydrogenase (demethylmenaquinone-8 & 0 protons), EC 1.6.5.3
   2-Demethylmenaquinone 8 + H+ + NADH => 2-Demethylmenaquinol 8 + NAD+  (cytosol)
   Genes: WOA_RS07270 or WOA_RS14175

11. Trimethylamine N-oxide reductase (demethylmenaquinol 8), EC 1.6.6.9
   2-Demethylmenaquinol 8 + H+ + Trimethylamine N-oxide => 2-Demethylmenaquinone 8 + H2O + trimethylamine  (cytosol)

Genes: WOA_RS15775, WOA_RS15780, WOA_RS15795, WOA_RS15785, WOA_RS15790, 1169302.3.2140_19.peg, 1169302.3.2141_17.peg, WOA_RS14205, WOA_RS07270, WOA_RS14175